Glutathione metabolism in Lysinibacillus fusiformis
Subsystem of KBase model GCF_000724775.3, a genome-scale metabolic model of Lysinibacillus fusiformis. It holds 4 reactions and 7 genes.
The model file names no subsystems; reactions are grouped by the subsystem or pathway that their identifiers have in BiGG, VMH, KEGG or MetaCyc, so a group may be only a fragment of its pathway.

1. L-cysteinylglycine dipeptidase (rxn00650_c0), EC 3.4.11.1, 3.4.11.2, 3.4.11.23
   H2O + Cys-Gly <-> Glycine + L-Cysteine  (cytosol)
   Genes: map or HR49_RS05265 or (HR49_RS09985 and HR49_RS08825 and HR49_RS02820)
   KEGG R00899

2. gamma-L-Glutamyl-L-cysteine:glycine ligase (ADP-forming) (rxn00351_c0), EC 6.3.2.3
   ATP + Glycine + gamma-Glutamylcysteine -> ADP + Phosphate + GSH + H+  (cytosol)
   Genes: gshAB
   KEGG R00497

3. Glutathione:hydrogen-peroxide oxidoreductase (rxn00205_c0), EC 1.11.1.9
   H2O2 + 2 GSH -> 2 H2O + Oxidized glutathione  (cytosol)
   Genes: HR49_RS02205
   KEGG R00274

4. L-Glutamate:L-cysteine gamma-ligase (ADP-forming) (rxn00646_c0), EC 6.3.2.2
   ATP + L-Glutamate + L-Cysteine -> ADP + Phosphate + H+ + gamma-Glutamylcysteine  (cytosol)
   Genes: gshAB
   KEGG R00894